B_bin.33 (SizheQiu/OralMicroIX): Folate Metabolism
Organism: an organism or community that the file does not name
5 reactions and 3 genes.
The model file names no subsystems; reactions are grouped by the subsystem or pathway that their identifiers have in BiGG, VMH, KEGG or MetaCyc, so a group may be only a fragment of its pathway.

1. Folate reductase (FOLR2), EC 1.5.1.3
   Folate + NADPH + H+ -> 7,8-Dihydrofolate + NADP+  (cytosol)
   Genes: k141_1003238_length_46685_cov_44_9319_38

2. Formate-tetrahydrofolate ligase (FTHFLi), EC 6.3.4.3
   ATP + Formate + 5,6,7,8-Tetrahydrofolate -> 10-Formyltetrahydrofolate + ADP + Phosphate  (cytosol)
   Genes: k141_1180879_length_27988_cov_44_5709_27 or k141_1872980_length_16231_cov_45_0000_2

3. Methenyltetrahydrofolate cyclohydrolase (MTHFC), EC 1.5.1.15, 3.5.4.9
   H2O + 5,10-Methenyltetrahydrofolate <-> 10-Formyltetrahydrofolate + H+  (cytosol)
   Genes: k141_1180879_length_27988_cov_44_5709_27 or k141_1872980_length_16231_cov_45_0000_2

4. Methylenetetrahydrofolate dehydrogenase (NADP) (MTHFD), EC 1.5.1.5
   5,10-Methylenetetrahydrofolate + NADP+ <-> 5,10-Methenyltetrahydrofolate + NADPH  (cytosol)
   Genes: k141_1872980_length_16231_cov_45_0000_2

5. Methylenetetrahydrofolate dehydrogenase  NAD (MTHFD2i), EC 1.5.1.15
   5,10-Methylenetetrahydrofolate + NAD+ -> 5,10-Methenyltetrahydrofolate + NADH  (cytosol)
   Genes: k141_1872980_length_16231_cov_45_0000_2